A KEGG organism pathway
Organism: Helicobacter pylori J99 (Prokaryotes > Bacteria > Campylobacterota > Helicobacter)
Genes are placed on KEGG's reference pathway by orthology. The organism may not use every step.

Genes
recJ (jhp_0322): putative SINGLE-STRANDED-DNA-SPECIFIC EXONUCLEASE RECJ [K07462; EC 3.1.-.-]
ssb (jhp_1166): SINGLE-STRAND BINDING PROTEIN [K03111]
recR (jhp_0859): RECOMBINATION PROTEIN [K06187]
recA (jhp_0141): RECA PROTEIN [K03553]
ruvA (jhp_0815): HOLLIDAY JUNCTION DNA HELICASE [K03550]
ruvB (jhp_0366): HOLLIDAY JUNCTION DNA HELICASE RUVB [K03551; EC 5.6.2.4]
ruvC (jhp_0811): CROSSOVER JUNCTION ENDODEOXYRIBONUCLEASE [K01159; EC 3.1.21.10]
recG (jhp_1412): ATP-DEPENDENT DNA HELICASE [K03655; EC 5.6.2.4]
dnaE (jhp_1353): DNA POLYMERASE III, ALPHA CHAIN [K02337; EC 2.7.7.7]
dnaN (jhp_0452): DNA POLYMERASE III, BETA CHAIN [K02338; EC 2.7.7.7]
dnaX (jhp_0655): DNA POLYMERASE III SUBUNITS GAMMA AND TAU [K02343; EC 2.7.7.7]
jhp_1168: putative [K02340; EC 2.7.7.7]
holB (jhp_1152): putative DNA poymerase III subunit delta' [K02341; EC 2.7.7.7]
jhp_1438: DNA POLYMERASE III [K02342; EC 2.7.7.7]
priA (jhp_0994): PRIMOSOMAL PROTEIN N' (REPLICATION FACTOR Y) [K04066; EC 5.6.2.4]

Name of this pathway: Homologous recombination - Helicobacter pylori J99
KEGG pathway hpj03440
Class: Genetic Information Processing > Replication and repair
